A KEGG organism pathway
Organism: Acidovorax sp. JMULE5 (Prokaryotes > Bacteria > Betaproteobacteria > Acidovorax)
Genes are placed on KEGG's reference pathway by orthology. The organism may not use every step.
Only part of this genome's gene assignments is listed here.

Reaction sequence 1 (genes listed for only part of it)
1. Sulfate => Adenylyl sulfate. ATP + Sulfate <=> Diphosphate + Adenylyl sulfate (R00529, EC 2.7.7.4). Catalysed by sulfate adenylyltransferase subunit 2: cysD (EXV95_02635).
2. Adenylyl sulfate => 3'-Phosphoadenylyl sulfate. ATP + Adenylyl sulfate <=> ADP + 3'-Phosphoadenylyl sulfate (R00509, EC 2.7.1.25). Catalysed by adenylylsulfate kinase: cysC (EXV95_03345), cysC (EXV95_15830).
3. 3'-Phosphoadenylyl sulfate => Sulfite. Reaction R02021.
4. Sulfite => Hydrogen sulfide. Reaction R00858 or R00859.

Further reactions
  Thiosulfate => Sulfate. Thiosulfate + 5 H2O + 8 Ferricytochrome c <=> 2 Sulfate + 8 Ferrocytochrome c + 10 H+ (R10151). Catalysed by sulfane dehydrogenase subunit SoxC: soxC (EXV95_03400).

This pathway is Sulfur cycle - Acidovorax sp. JMULE5.
KEGG pathway aciv01320
Class: Pathway map

Modules complete in this genome
  Cysteine biosynthesis, serine => cysteine (M00021)
  Assimilatory sulfate reduction, sulfate => H2S (M00176)
